Biosynthesis of secondary metabolites - Flavobacterium sp. CLA17 (part 2 of 2)
KEGG pathway flav01110
Organism: Flavobacterium sp. CLA17 (Prokaryotes > Bacteria > Bacteroidota > Flavobacterium)
Genes are placed on KEGG's reference pathway by orthology. The organism may not use every step.
Only part of this genome's gene assignments is listed here.

Further reactions:
- O-Phospho-L-homoserine <=> L-Threonine. O-Phospho-L-homoserine + H2O <=> L-Threonine + Orthophosphate (R01466, EC 4.2.3.1). Catalysed by threonine synthase: thrC (HAV12_016080).
- Phenylpyruvate <=> L-Phenylalanine. L-Phenylalanine + 2-Oxoglutarate <=> Phenylpyruvate + L-Glutamate (R00694, EC 2.6.1.1, 2.6.1.9). Catalysed by aspartate aminotransferase: HAV12_017450, HAV12_020160; histidinol-phosphate aminotransferase: hisC.
- trans,trans-Farnesyl diphosphate <=> di-trans,poly-cis-Undecaprenyl diphosphate. trans,trans-Farnesyl diphosphate + 8 Isopentenyl diphosphate <=> di-trans,poly-cis-Undecaprenyl diphosphate + 8 Diphosphate (R06447, EC 2.5.1.31). Catalysed by undecaprenyl diphosphate synthase: HAV12_020445.
- Acyl-carrier protein + Malonyl-CoA <=> Malonyl-[acyl-carrier protein]. Malonyl-CoA + Acyl-carrier protein <=> CoA + Malonyl-[acyl-carrier protein] (R01626, EC 2.3.1.39). Catalysed by [acyl-carrier-protein] S-malonyltransferase: fabD (HAV12_020240).
- Acetyl-CoA <=> Malonyl-CoA. ATP + Acetyl-CoA + HCO3- <=> ADP + Orthophosphate + Malonyl-CoA (R00742, EC 6.4.1.2). Catalysed by acetyl-CoA carboxylase, biotin carboxylase subunit: accC (HAV12_002515); acetyl-CoA carboxylase carboxyl transferase subunit beta: accD (HAV12_021630); acetyl-CoA carboxylase biotin carboxyl carrier protein: accB (HAV12_002510).
- Acetaldehyde <=> Acetate. Acetaldehyde + NAD+ + H2O <=> Acetate + NADH + H+ (R00710, EC 1.2.1.3). Catalysed by aldehyde dehydrogenase (NAD+): HAV12_007305, HAV12_012925.
- Acetate <=> Acetyl-CoA. ATP + Acetate + CoA <=> AMP + Diphosphate + Acetyl-CoA (R00235, EC 6.2.1.1). Catalysed by acetyl-CoA synthetase: acs (HAV12_012235).
- cis-beta-D-Glucosyl-2-hydroxycinnamate <=> cis-2-Hydroxycinnamate. cis-beta-D-Glucosyl-2-hydroxycinnamate + H2O <=> cis-2-Hydroxycinnamate + D-Glucose (R04998, EC 3.2.1.21). Catalysed by beta-glucosidase: HAV12_001955, HAV12_006850, HAV12_015155, HAV12_018565.
- Malonyl-CoA <=> Dodecanoyl-[acyl-carrier protein]. Malonyl-CoA + Acetyl-CoA <=> Dodecanoyl-[acyl-carrier protein] (R11671). Catalysed by 3-oxoacyl-[acyl-carrier protein] reductase: fabG (HAV12_000485); [acyl-carrier-protein] S-malonyltransferase: fabD.
- L-Aspartate <=> Oxaloacetate. L-Aspartate + 2-Oxoglutarate <=> Oxaloacetate + L-Glutamate (R00355, EC 2.6.1.1). Catalysed by aspartate aminotransferase: HAV12_017450, HAV12_020160.
- Oxaloacetate <=> Phosphoenolpyruvate. ATP + Oxaloacetate <=> ADP + Phosphoenolpyruvate + CO2 (R00341, EC 4.1.1.49). Catalysed by phosphoenolpyruvate carboxykinase (ATP): pckA (HAV12_022090).
- Pyruvate <=> Phosphoenolpyruvate. ATP + Pyruvate <=> ADP + Phosphoenolpyruvate (R00200, EC 2.7.1.40). Catalysed by pyruvate kinase: pyk (HAV12_000250).
- Pyruvate <=> Acetyl-CoA. Pyruvate + CoA + NAD+ <=> Acetyl-CoA + CO2 + NADH + H+ (R00209, EC 1.2.1.104). Catalysed by pyruvate dehydrogenase E1 component subunit alpha: pdhA (HAV12_021195); dihydrolipoyl dehydrogenase: lpdA.
- Sinapyl alcohol <=> Syringyl lignin (R03919, EC 1.11.1.21). Catalysed by catalase-peroxidase: katG (HAV12_009890).
- L-Tyrosine <=> 3-(4-Hydroxyphenyl)pyruvate. L-Tyrosine + 2-Oxoglutarate <=> 3-(4-Hydroxyphenyl)pyruvate + L-Glutamate (R00734, EC 2.6.1.1, 2.6.1.9). Catalysed by aspartate aminotransferase: HAV12_017450, HAV12_020160; histidinol-phosphate aminotransferase: hisC.
- Coniferyl alcohol <=> Guaiacyl lignin (R02596, EC 1.11.1.21). Catalysed by catalase-peroxidase: katG.
- 4-Coumaryl alcohol <=> p-Hydroxyphenyl lignin (R04007, EC 1.11.1.21). Catalysed by catalase-peroxidase: katG.
- Dimethylallyl diphosphate <=> tRNA containing 6-isopentenyladenosine. Dimethylallyl diphosphate + tRNA adenine <=> Diphosphate + tRNA containing 6-isopentenyladenosine (R01122, EC 2.5.1.75). Catalysed by tRNA dimethylallyltransferase: miaA (HAV12_015425).
- 2-Oxoglutarate <=> Succinyl-CoA. 2-Oxoglutarate + CoA + NAD+ <=> Succinyl-CoA + CO2 + NADH + H+ (R08549, EC 1.2.1.105). Catalysed by dihydrolipoyl dehydrogenase: lpdA; 2-oxoglutarate dehydrogenase E2 component (dihydrolipoamide succinyltransferase): HAV12_006075.
- L-Glutamate <=> 2-Oxoglutarate. 2 L-Glutamate + NADP+ <=> L-Glutamine + 2-Oxoglutarate + NADPH + H+ (R00114, EC 1.4.1.13). Catalysed by glutamate synthase (NADPH) large chain: gltB (HAV12_017960).
- L-Glutamate <=> L-Glutamyl 5-phosphate. ATP + L-Glutamate <=> ADP + L-Glutamyl 5-phosphate (R00239, EC 2.7.2.11). Catalysed by glutamate 5-kinase: proB (HAV12_015315).
- N-Acetyl-L-glutamate <=> N-Acetyl-L-glutamate 5-phosphate. ATP + N-Acetyl-L-glutamate <=> ADP + N-Acetyl-L-glutamate 5-phosphate (R02649, EC 2.7.2.8). Catalysed by acetylglutamate kinase: argB (HAV12_015300).
- Uroporphyrinogen I <=> Coproporphyrinogen I. Uroporphyrinogen I <=> Coproporphyrinogen I + 4 CO2 (R04972, EC 4.1.1.37). Catalysed by uroporphyrinogen decarboxylase: hemE.
- Heme <=> Heme O. Heme + H2O + trans,trans-Farnesyl diphosphate <=> Heme O + Diphosphate (R07411, EC 2.5.1.141). Catalysed by heme o synthase: cyoE (HAV12_020610).
- L-Serine <=> Pyruvate. L-Serine <=> Pyruvate + Ammonia (R00220, EC 4.3.1.19). Catalysed by threonine dehydratase: ilvA (HAV12_019065).
- L-Serine <=> O-Phospho-L-serine. O-Phospho-L-serine + H2O <=> L-Serine + Orthophosphate (R00582, EC 3.1.3.3). Catalysed by phosphoserine phosphatase: serB (HAV12_020350).
- O-Phospho-L-serine <=> 3-Phosphonooxypyruvate. O-Phospho-L-serine + 2-Oxoglutarate <=> 3-Phosphonooxypyruvate + L-Glutamate (R04173, EC 2.6.1.52). Catalysed by phosphoserine aminotransferase: serC (HAV12_016605).
- L-Homocysteine <=> L-Methionine. 5-Methyltetrahydrofolate + L-Homocysteine <=> Tetrahydrofolate + L-Methionine (R00946, EC 2.1.1.13). Catalysed by 5-methyltetrahydrofolate--homocysteine methyltransferase: metH (HAV12_021385).
- 2-(2'-Methylthio)ethylmalic acid <=> 3-(2'-Methylthio)ethylmalic acid (R08620, EC 4.2.1.170). Catalysed by 3-isopropylmalate/(R)-2-methylmalate dehydratase large subunit: leuC.
- 2-Oxo-5-methylthiopentanoic acid <=> Homomethionine. 2-Oxo-5-methylthiopentanoic acid + L-Amino acid <=> Homomethionine + 2-Oxo acid (R08622, EC 2.6.1.-). Catalysed by branched-chain amino acid aminotransferase: HAV12_005065, HAV12_007060.
- L-Homocysteine <=> L-Methionine. 5-Methyltetrahydropteroyltri-L-glutamate + L-Homocysteine <=> Tetrahydropteroyltri-L-glutamate + L-Methionine (R04405, EC 2.1.1.14). Catalysed by 5-methyltetrahydropteroyltriglutamate--homocysteine methyltransferase: metE (HAV12_021340).
- 2-Phospho-D-glycerate <=> Phosphoenolpyruvate. 2-Phospho-D-glycerate <=> Phosphoenolpyruvate + H2O (R00658, EC 4.2.1.11). Catalysed by enolase 1/2/3: eno (HAV12_004055).
- 2-Phospho-D-glycerate <=> 3-Phospho-D-glycerate (R01518, EC 5.4.2.12). Catalysed by 2,3-bisphosphoglycerate-independent phosphoglycerate mutase: HAV12_020060.
- Ammonia <=> L-Glutamine. L-Glutamine + H2O <=> L-Glutamate + Ammonia (R00256, EC 6.3.5.5). Catalysed by carbamoyl-phosphate synthase large subunit: carB; carbamoyl-phosphate synthase small subunit: carA.
- L-Proline <=> (S)-1-Pyrroline-5-carboxylate. L-Proline + NAD+ <=> (S)-1-Pyrroline-5-carboxylate + NADH + H+ (R01248, EC 1.5.1.2). Catalysed by pyrroline-5-carboxylate reductase: proC (HAV12_001625).
- L-Proline <=> (S)-1-Pyrroline-5-carboxylate. L-Proline + NADP+ <=> (S)-1-Pyrroline-5-carboxylate + NADPH + H+ (R01251, EC 1.5.1.2). Catalysed by pyrroline-5-carboxylate reductase: proC.
- Links D-Glyceraldehyde and D-Glycerate. D-Glyceraldehyde + NAD+ + H2O <=> D-Glycerate + NADH + H+ (R01752, EC 1.2.1.3). Catalysed by aldehyde dehydrogenase (NAD+): HAV12_007305, HAV12_012925.
- L-Ornithine <=> L-Glutamate 5-semialdehyde. L-Ornithine + 2-Oxoglutarate <=> L-Glutamate 5-semialdehyde + L-Glutamate (R00667, EC 2.6.1.13). Catalysed by ornithine--oxo-acid transaminase: rocD (HAV12_007525).
- 2-Polyprenyl-6-methoxy-1,4-benzoquinone <=> 2-Polyprenyl-3-methyl-6-methoxy-1,4-benzoquinone. 2-Polyprenyl-6-methoxy-1,4-benzoquinone + S-Adenosyl-L-methionine <=> 2-Polyprenyl-3-methyl-6-methoxy-1,4-benzoquinone + S-Adenosyl-L-homocysteine (R08774). Catalysed by demethylmenaquinone methyltransferase / 2-methoxy-6-polyprenyl-1,4-benzoquinol methylase: ubiE.
- D-Fructose 6-phosphate <=> D-Fructose 1,6-bisphosphate. ATP + D-Fructose 6-phosphate <=> ADP + D-Fructose 1,6-bisphosphate (R00756, EC 2.7.1.11). Catalysed by 6-phosphofructokinase 1: pfkA (HAV12_007930).
- D-Fructose 1,6-bisphosphate <=> Glycerone phosphate + D-Glyceraldehyde 3-phosphate (R01068, EC 4.1.2.13). Catalysed by fructose-bisphosphate aldolase, class II: fbaA (HAV12_021625).
- D-Glyceraldehyde 3-phosphate <=> 3-Phospho-D-glyceroyl phosphate. D-Glyceraldehyde 3-phosphate + Orthophosphate + NAD+ <=> 3-Phospho-D-glyceroyl phosphate + NADH + H+ (R01061, EC 1.2.1.12). Catalysed by glyceraldehyde 3-phosphate dehydrogenase (phosphorylating): HAV12_005675.
- D-Glyceraldehyde 3-phosphate + D-Fructose 6-phosphate <=> D-Erythrose 4-phosphate + D-Xylulose 5-phosphate. D-Fructose 6-phosphate + D-Glyceraldehyde 3-phosphate <=> D-Erythrose 4-phosphate + D-Xylulose 5-phosphate (R01067, EC 2.2.1.1). Catalysed by transketolase: HAV12_005515.
- D-Glyceraldehyde 3-phosphate + Sedoheptulose 7-phosphate <=> D-Xylulose 5-phosphate + D-Ribose 5-phosphate. Sedoheptulose 7-phosphate + D-Glyceraldehyde 3-phosphate <=> D-Ribose 5-phosphate + D-Xylulose 5-phosphate (R01641, EC 2.2.1.1). Catalysed by transketolase: HAV12_005515.
- D-Ribose 5-phosphate <=> D-Ribulose 5-phosphate (R01056, EC 5.3.1.6). Catalysed by ribose 5-phosphate isomerase A: rpiA (HAV12_013005); ribose 5-phosphate isomerase B: rpiB (HAV12_000945).
- D-Glyceraldehyde 3-phosphate + Sedoheptulose 7-phosphate <=> D-Erythrose 4-phosphate + D-Fructose 6-phosphate. Sedoheptulose 7-phosphate + D-Glyceraldehyde 3-phosphate <=> D-Erythrose 4-phosphate + D-Fructose 6-phosphate (R08575, EC 2.2.1.2). Catalysed by transaldolase: fsa (HAV12_000430), fsa (HAV12_008075).
- D-Fructose 6-phosphate <=> D-Fructose 1,6-bisphosphate. D-Fructose 1,6-bisphosphate + H2O <=> D-Fructose 6-phosphate + Orthophosphate (R00762, EC 3.1.3.11). Catalysed by fructose-1,6-bisphosphatase I: fbp (HAV12_003105).
- 2-Oxoadipate <=> Glutaryl-CoA. 2-Oxoadipate + CoA + NAD+ <=> Glutaryl-CoA + CO2 + NADH + H+ (R01933, EC 1.2.1.-). Catalysed by dihydrolipoyl dehydrogenase: lpdA; 2-oxoglutarate dehydrogenase E2 component (dihydrolipoamide succinyltransferase): HAV12_006075.
- (S)-Malate <=> Fumarate. (S)-Malate <=> Fumarate + H2O (R01082, EC 4.2.1.2). Catalysed by fumarate hydratase, class II: fumC (HAV12_006990).
- alpha-D-Glucose 6-phosphate <=> beta-D-Glucose 6-phosphate (R02739, EC 5.3.1.9). Catalysed by glucose-6-phosphate isomerase: pgi (HAV12_002110).
- beta-D-Glucose 6-phosphate <=> D-Glucono-1,5-lactone 6-phosphate. beta-D-Glucose 6-phosphate + NADP+ <=> D-Glucono-1,5-lactone 6-phosphate + NADPH + H+ (R02736, EC 1.1.1.363, 1.1.1.49). Catalysed by glucose-6-phosphate 1-dehydrogenase: HAV12_009775.
- D-Glucono-1,5-lactone 6-phosphate <=> 6-Phospho-D-gluconate. D-Glucono-1,5-lactone 6-phosphate + H2O <=> 6-Phospho-D-gluconate (R02035, EC 3.1.1.31). Catalysed by 6-phosphogluconolactonase: pgl (HAV12_009770); 6-phosphogluconolactonase: HAV12_007370, HAV12_016650.
- 6-Phospho-D-gluconate <=> D-Ribulose 5-phosphate. 6-Phospho-D-gluconate + NADP+ <=> D-Ribulose 5-phosphate + CO2 + NADPH + H+ (R01528, EC 1.1.1.44). Catalysed by 6-phosphogluconate dehydrogenase: gndA (HAV12_009780).
- 6-Phospho-D-gluconate <=> D-Ribulose 5-phosphate. 6-Phospho-D-gluconate + NAD+ <=> D-Ribulose 5-phosphate + CO2 + NADH + H+ (R10221, EC 1.1.1.343). Catalysed by 6-phosphogluconate dehydrogenase: gndA.
- beta-D-Glucose 6-phosphate <=> D-Glucono-1,5-lactone 6-phosphate. beta-D-Glucose 6-phosphate + NAD+ <=> D-Glucono-1,5-lactone 6-phosphate + NADH + H+ (R10907, EC 1.1.1.363). Catalysed by glucose-6-phosphate 1-dehydrogenase: HAV12_009775.
- alpha-D-Glucose 6-phosphate <=> beta-D-Fructose 6-phosphate (R02740, EC 5.3.1.9). Catalysed by glucose-6-phosphate isomerase: pgi.
- alpha-D-Glucose 6-phosphate <=> D-Fructose 6-phosphate (R13199, EC 5.3.1.9). Catalysed by glucose-6-phosphate isomerase: pgi.
- D-Glucose 6-phosphate <=> D-Fructose 6-phosphate (R00771, EC 5.3.1.9). Catalysed by glucose-6-phosphate isomerase: pgi.
- Starch <=> Maltose + Dextrin. Starch <=> Dextrin + Maltose (R02112, EC 3.2.1.1). Catalysed by alpha-amylase: HAV12_018805.
- Maltodextrin <=> Maltose. Maltodextrin + H2O <=> Maltose (R11262, EC 3.2.1.1). Catalysed by alpha-amylase: HAV12_018805.
- Succinate <=> Succinyl-CoA. ATP + Succinate + CoA <=> ADP + Orthophosphate + Succinyl-CoA (R00405, EC 6.2.1.5). Catalysed by succinyl-CoA synthetase alpha subunit: sucD (HAV12_012440); succinyl-CoA synthetase beta subunit: sucC (HAV12_017955).
- L-Threonine <=> 2-Oxobutanoate. L-Threonine <=> 2-Oxobutanoate + Ammonia (R00996, EC 4.3.1.19). Catalysed by threonine dehydratase: ilvA.
- Penicillin <=> Penicilloic acid. Penicillin + H2O <=> Penicilloic acid (R06363, EC 3.5.2.6). Catalysed by beta-lactamase class A: bla (HAV12_001415).
- Fe-coproporphyrin III <=> Coproporphyrin III. Fe-coproporphyrin III + 2 H+ <=> Coproporphyrin III + Fe2+ (R11329, EC 4.99.1.9). Catalysed by protoporphyrin/coproporphyrin ferrochelatase: hemH.
- Aminofructose 6-phosphate <=> Iminoerythrose 4-phosphate. Aminofructose 6-phosphate + D-Ribose 5-phosphate <=> Iminoerythrose 4-phosphate + Sedoheptulose 7-phosphate (R06590, EC 2.2.1.1). Catalysed by transketolase: HAV12_005515.
- IMP <=> 1-(5'-Phosphoribosyl)-5-formamido-4-imidazolecarboxamide. IMP + H2O <=> 1-(5'-Phosphoribosyl)-5-formamido-4-imidazolecarboxamide (R01127, EC 3.5.4.10). Catalysed by phosphoribosylaminoimidazolecarboxamide formyltransferase / IMP cyclohydrolase: purH (HAV12_021660).
- IMP <=> Xanthosine 5'-phosphate. IMP + NAD+ + H2O <=> Xanthosine 5'-phosphate + NADH + H+ (R01130, EC 1.1.1.205). Catalysed by IMP dehydrogenase: guaB (HAV12_017735).
- Xanthosine 5'-phosphate <=> Xanthine. Xanthosine 5'-phosphate + Diphosphate <=> Xanthine + 5-Phospho-alpha-D-ribose 1-diphosphate (R02142, EC 2.4.2.8). Catalysed by hypoxanthine phosphoribosyltransferase: hpt (HAV12_003800).
- Xanthosine 5'-phosphate <=> Xanthosine. Xanthosine 5'-phosphate + H2O <=> Xanthosine + Orthophosphate (R02719, EC 3.1.3.5). Catalysed by 5'/3'-nucleotidase: surE (HAV12_021790).
- L-Asparagine <=> L-Aspartate. ATP + L-Aspartate + L-Glutamine + H2O <=> AMP + Diphosphate + L-Asparagine + L-Glutamate (R00578, EC 6.3.5.4). Catalysed by asparagine synthase (glutamine-hydrolysing): asnB (HAV12_009930), asnB (HAV12_017500), asnB (HAV12_017505).
- L-Leucine <=> 4-Methyl-2-oxopentanoate. L-Leucine + 2-Oxoglutarate <=> 4-Methyl-2-oxopentanoate + L-Glutamate (R01090, EC 2.6.1.42). Catalysed by branched-chain amino acid aminotransferase: HAV12_005065, HAV12_007060.
- Bilirubin beta-diglucuronide <=> D-Urobilinogen. Bilirubin beta-diglucuronide + 2 H2O + 3 Reduced acceptor <=> D-Urobilinogen + 2 D-Glucuronate + 3 Acceptor (R04979, EC 3.2.1.31). Catalysed by beta-glucuronidase: HAV12_007715, HAV12_009380.
- Prunasin <=> Mandelonitrile. Prunasin + H2O <=> Mandelonitrile + D-Glucose (R02558, EC 3.2.1.21). Catalysed by beta-glucosidase: HAV12_001955, HAV12_006850, HAV12_015155, HAV12_018565.
- Prunasin <=> Amygdalin. Prunasin + D-Glucose <=> Amygdalin + H2O (R02985, EC 3.2.1.21). Catalysed by beta-glucosidase: HAV12_001955, HAV12_006850, HAV12_015155, HAV12_018565.
- 5-Phosphoribosylamine <=> 5'-Phosphoribosylglycinamide. ATP + 5-Phosphoribosylamine + Glycine <=> ADP + Orthophosphate + 5'-Phosphoribosylglycinamide (R04144, EC 6.3.4.13). Catalysed by phosphoribosylamine---glycine ligase: purD (HAV12_000830).
- 5'-Phosphoribosylglycinamide <=> 5'-Phosphoribosyl-N-formylglycinamide. 10-Formyltetrahydrofolate + 5'-Phosphoribosylglycinamide <=> Tetrahydrofolate + 5'-Phosphoribosyl-N-formylglycinamide (R04325, EC 2.1.2.2). Catalysed by phosphoribosylglycinamide formyltransferase 1: purN (HAV12_000275).
- 5'-Phosphoribosyl-N-formylglycinamide <=> 2-(Formamido)-N1-(5'-phosphoribosyl)acetamidine. ATP + 5'-Phosphoribosyl-N-formylglycinamide + L-Glutamine + H2O <=> ADP + Orthophosphate + 2-(Formamido)-N1-(5'-phosphoribosyl)acetamidine + L-Glutamate (R04463, EC 6.3.5.3). Catalysed by phosphoribosylformylglycinamidine synthase: purL (HAV12_007255).
- 5-Carboxyamino-1-(5-phospho-D-ribosyl)imidazole <=> 1-(5-Phospho-D-ribosyl)-5-amino-4-imidazolecarboxylate (R07405, EC 5.4.99.18). Catalysed by 5-(carboxyamino)imidazole ribonucleotide mutase: purE (HAV12_003775).
- 1-(5'-Phosphoribosyl)-5-amino-4-(N-succinocarboxamide)-imidazole <=> 1-(5'-Phosphoribosyl)-5-amino-4-imidazolecarboxamide. 1-(5'-Phosphoribosyl)-5-amino-4-(N-succinocarboxamide)-imidazole <=> Fumarate + 1-(5'-Phosphoribosyl)-5-amino-4-imidazolecarboxamide (R04559, EC 4.3.2.2). Catalysed by adenylosuccinate lyase: purB (HAV12_005960).
- 1-(5'-Phosphoribosyl)-5-amino-4-imidazolecarboxamide <=> 1-(5'-Phosphoribosyl)-5-formamido-4-imidazolecarboxamide. 10-Formyltetrahydrofolate + 1-(5'-Phosphoribosyl)-5-amino-4-imidazolecarboxamide <=> Tetrahydrofolate + 1-(5'-Phosphoribosyl)-5-formamido-4-imidazolecarboxamide (R04560, EC 2.1.2.3). Catalysed by phosphoribosylaminoimidazolecarboxamide formyltransferase / IMP cyclohydrolase: purH.
- 5'-Phosphoribosylglycinamide <=> 5'-Phosphoribosyl-N-formylglycinamide. Formate + ATP + 5'-Phosphoribosylglycinamide <=> ADP + Orthophosphate + 5'-Phosphoribosyl-N-formylglycinamide (R06974, EC 6.3.1.21). Catalysed by phosphoribosylglycinamide formyltransferase 2: purT (HAV12_020185).
- 2-Octaprenyl-6-methoxy-1,4-benzoquinone <=> 2-Octaprenyl-3-methyl-6-methoxy-1,4-benzoquinone. 2-Octaprenyl-6-methoxy-1,4-benzoquinone + S-Adenosyl-L-methionine <=> 2-Octaprenyl-3-methyl-6-methoxy-1,4-benzoquinone + S-Adenosyl-L-homocysteine (R04990). Catalysed by demethylmenaquinone methyltransferase / 2-methoxy-6-polyprenyl-1,4-benzoquinol methylase: ubiE.
- dTDP-6-deoxy-beta-L-talose <=> dTDP-L-rhamnose (R10279, EC 5.1.3.25). Catalysed by dTDP-L-rhamnose 4-epimerase: HAV12_004240.
- Sucrose <=> D-Fructose. Sucrose + H2O <=> D-Fructose + D-Glucose (R00801, EC 3.2.1.20). Catalysed by alpha-glucosidase: HAV12_006255.
- Enzyme N6-(dihydrolipoyl)lysine + NAD+ <=> Enzyme N6-(lipoyl)lysine + NADH + H+ (R07618, EC 1.8.1.4). Catalysed by dihydrolipoyl dehydrogenase: lpdA.

Modules complete in this genome:
- Lysine biosynthesis, DAP aminotransferase pathway, aspartate => lysine (M00527)
- Valine/isoleucine biosynthesis, pyruvate => valine / 2-oxobutanoate => isoleucine (M00019)
- Histidine biosynthesis, PRPP => histidine (M00026)
- Glyoxylate cycle (M00012)
- Pantothenate biosynthesis, valine/L-aspartate => pantothenate (M00119)
- Heme biosynthesis, plants and bacteria, glutamate => heme (M00121)
- Leucine biosynthesis, 2-oxoisovalerate => 2-oxoisocaproate (M00432)
- dTDP-L-Rha biosynthesis, Glc-1P => dTDP-L-Rha (M00793)
